One subsystem of AGORA2 Salmonella enterica subsp enterica serovar Choleraesuis str A50, a genome-scale metabolic model of Salmonella enterica subsp enterica serovar Choleraesuis str A50, version 2.01: 13 reactions and 14 genes.

1. 4-amino-5-hydroxymethyl-2-methylpyrimidine synthetase
   5-amino-1-(5-phospho-D-ribosyl)imidazole + H2O => 4-Amino-5-hydroxymethyl-2-methylpyrimidine + glycolaldehyde + 0.5 O2 + phosphate  (cytosol)
   Genes: SCA50_RS26485

2. hydroxymethylpyrimidine kinase (ATP), EC 2.7.1.49
   4-Amino-5-hydroxymethyl-2-methylpyrimidine + ATP => 4-Amino-2-methyl-5-phosphomethylpyrimidine + ADP + H+  (cytosol)
   Genes: SCA50_RS17260

3. phosphomethylpyrimidine kinase, EC 2.7.4.7
   4-Amino-2-methyl-5-phosphomethylpyrimidine + ATP => 2-Methyl-4-amino-5-hydroxymethylpyrimidine diphosphate + ADP  (cytosol)
   Genes: 904139.4.4730_18.peg

4. thiamine-phosphate diphosphorylase, EC 2.5.1.3
   2-Methyl-4-amino-5-hydroxymethylpyrimidine diphosphate + 4-Methyl-5-(2-phosphoethyl)-thiazole + H+ => Diphosphate + Thiamin monophosphate  (cytosol)
   Genes: SCA50_RS26480

5. thiamine-phosphate kinase, EC 2.7.4.16
   ATP + Thiamin monophosphate => ADP + Thiamine diphosphate  (cytosol)
   Genes: SCA50_RS09185

6. Thiamine-phosphate diphosphorylase
   2-Methyl-4-amino-5-hydroxymethylpyrimidine diphosphate + 4-Methyl-5-[2-(phosphonooxy)ethyl]-1,3-thiazole-2-carboxylate + 2 H+ <=> CO2 + Diphosphate + Thiamin monophosphate  (cytosol)
   Genes: 904139.4.2908_5.peg

7. 4-amino-2-methyl-5-phosphomethylpyrimidine synthetase
   5-amino-1-(5-phospho-D-ribosyl)imidazole + H2O + NAD+ => 4-Amino-2-methyl-5-phosphomethylpyrimidine + 2 Formate + 3 H+ + NADH  (cytosol)

8. 4-amino-2-methyl-5-phosphomethylpyrimidine synthetase
   5-amino-1-(5-phospho-D-ribosyl)imidazole + S-Adenosyl-L-methionine => 4-Amino-2-methyl-5-phosphomethylpyrimidine + carbon monoxide + 5-Deoxyadenosine + Formate + 2 H+ + L-methionine  (cytosol)
   Genes: 904139.4.2909_16.peg

9. hydroxyethylthiazole kinase, EC 2.7.1.50
   4-Methyl-5-(2-hydroxyethyl)-thiazole + ATP => 4-Methyl-5-(2-phosphoethyl)-thiazole + ADP + H+  (cytosol)
   Genes: SCA50_RS17265

10. tRNA uracil 4-sulfurtransferase
   Adenylyl-[ThiS protein] + S-sulfanylcysteine-[IscS protein] + NADPH <=> AMP + HS-[IscS protein] + NADP+ + Thiocarboxy-[ThiS protein]  (cytosol)
   Genes: 904139.4.518_21.peg

11. Thiazole synthase
   1-deoxy-D-xylulose 5-phosphate + Iminoglycine + Thiocarboxy-[ThiS protein] <=> 2-[(2R,5Z)-2-Carboxy-4-methylthiazol-5(2H)-ylidene]ethyl phosphate + 2 H2O + H+ + [ThiS protein]  (cytosol)
   Genes: 904139.4.2905.peg

12. thiazole phosphate synthesis
   ATP + L-cysteine + 1-deoxy-D-xylulose 5-phosphate + L-tyrosine => 4-Hydroxy-benzyl alcohol + 4-Methyl-5-(2-phosphoethyl)-thiazole + L-alanine + AMP + CO2 + H2O + H+ + Diphosphate  (cytosol)
   Genes: SCA50_RS26470 and unknown gene and SCA50_RS26465 and unknown gene and SCA50_RS26475 and unknown gene

13. thiamine kinase, EC 2.7.1.89
   ATP + Thiamin => ADP + H+ + Thiamin monophosphate  (cytosol)
   Genes: SCA50_RS12635

Subsystem: Thiamine metabolism